One subsystem of protein (wtscott31/megasphaera-mjr8396c-gem), a genome-scale metabolic model of an organism or community that the file does not name: 77 reactions and 9 genes.

- D-Glucose + ATP => H+ + ADP + D-glucose-6-phosphate in the cytosol. ATP:D-glucose 6-phosphotransferase (EC 2.7.1.1, 2.7.1.2), encoded by WP_011743321.1.
- D-glucose-6-phosphate <=> D-fructose-6-phosphate in the cytosol. D-glucose-6-phosphate aldose-ketose-isomerase (EC 5.3.1.9), encoded by WP_026647255.1.
- ATP + D-fructose-6-phosphate => H+ + ADP + D-fructose-1,6-bisphosphate in the cytosol. ATP:D-fructose-6-phosphate 1-phosphotransferase (EC 2.7.1.11), no gene assigned.
- D-fructose-1,6-bisphosphate <=> Glycerone-phosphate + Glyceraldehyde3-phosphate in the cytosol. D-fructose-1,6-bisphosphate D-glyceraldehyde-3-phosphate-lyase (glycerone-phosphate-forming) (EC 4.1.2.13), encoded by WP_038443792.1.
- Glyceraldehyde3-phosphate <=> Glycerone-phosphate in the cytosol. D-glyceraldehyde-3-phosphate aldose-ketose-isomerase (EC 5.3.1.1), encoded by WP_003809204.1.
- Sedoheptulose 1,7-bisphosphate <=> D-Erythrose4-phosphate + Glycerone-phosphate in the cytosol. Sedoheptulose 1,7-bisphosphate D-glyceraldehyde-3-phosphate-lyase (EC 4.1.2.13), encoded by WP_038443792.1.
- D-fructose-1-phosphate <=> Glycerone-phosphate + D-Glyceraldehyde in the cytosol. D-Fructose 1-phosphate D-glyceraldehyde-3-phosphate-lyase (EC 4.1.2.13), encoded by WP_038443792.1.
- 1,6-di-O-phosphonato-beta-D-fructofuranose <=> Glycerone-phosphate + Glyceraldehyde3-phosphate in the cytosol. beta-D-fructose-1,6-bisphosphate D-glyceraldehyde-3-phosphate-lyase (glycerone-phosphate-forming) (EC 4.1.2.13), encoded by WP_038443792.1.
- Phosphate + NAD + Glyceraldehyde3-phosphate <=> H+ + NADH + 1,3-Bisphospho-D-glycerate in the cytosol. D-Glyceraldehyde-3-phosphate:NAD+ oxidoreductase(phosphorylating) (EC 1.2.1.12), encoded by WP_003810708.1.
- ATP + 3-Phosphoglycerate <=> ADP + 1,3-Bisphospho-D-glycerate in the cytosol. ATP:3-phospho-D-glycerate 1-phosphotransferase (EC 2.7.2.3), encoded by WP_021913443.1.
- H+ + 1,3-Bisphospho-D-glycerate => DPG in the cytosol. 3-phospho-D-glycerate 1,2-phosphomutase (EC 5.4.2.11), encoded by WP_003808215.1.
- H2O + DPG => Phosphate + 2 H+ + 3-Phosphoglycerate in the cytosol. 2,3-bisphospho-D-glycerate 2-phosphohydrolase (EC 5.4.2.11), encoded by WP_003808215.1.
- 2-Phospho-D-glycerate <=> 3-Phosphoglycerate in the cytosol. 2-Phospho-D-glycerate 2,3-phosphomutase (EC 5.4.2.11), encoded by WP_003808215.1.
- CTP + D-fructose-6-phosphate => H+ + CDP + D-fructose-1,6-bisphosphate in the cytosol. CTP:D-fructose-6-phosphate 1-phosphotransferase (EC 2.7.1.11), no gene assigned.
- H+ + Phosphoenolpyruvate + CDP => Pyruvate + CTP in the cytosol. CTP:pyruvate 2-O-phosphotransferase (EC 2.7.1.40), encoded by WP_021913704.1.
- CTP + Sedoheptulose7-phosphate => H+ + CDP + Sedoheptulose 1,7-bisphosphate in the cytosol. CTP:Sedoheptulose 7-phosphate 1-phosphotransferase (EC 2.7.1.11), no gene assigned.
- CTP + D-Tagatose 6-phosphate => H+ + CDP + D-Tagatose 1,6-biphosphate in the cytosol. CTP:D-Tagatose 6-phosphate 1-phosphotransferase (EC 2.7.1.11), no gene assigned.
- CTP + 6-O-phosphonato-beta-D-fructofuranose => H+ + CDP + 1,6-di-O-phosphonato-beta-D-fructofuranose in the cytosol. CTP:D-fructose-6-phosphate 1-phosphotransferase (EC 2.7.1.11), no gene assigned.
- UTP + D-fructose-6-phosphate => H+ + UDP + D-fructose-1,6-bisphosphate in the cytosol. UTP:D-fructose-6-phosphate 1-phosphotransferase (EC 2.7.1.11), no gene assigned.
- ITP + D-fructose-6-phosphate => H+ + IDP + D-fructose-1,6-bisphosphate in the cytosol. ITP:D-fructose-6-phosphate 1-phosphotransferase (EC 2.7.1.11), no gene assigned.
- H+ + Phosphoenolpyruvate + IDP => Pyruvate + ITP in the cytosol. ITP:pyruvate 2-O-phosphotransferase (EC 2.7.1.40), encoded by WP_021913704.1.
- D-Glucose + ITP => H+ + D-glucose-6-phosphate + IDP in the cytosol. ITP:D-glucose 6-phosphotransferase (EC 2.7.1.1, 2.7.1.2), encoded by WP_011743321.1.
- D-glucose-6-phosphate <=> beta-D-Glucose 6-phosphate in the cytosol. alpha-D-Glucose 6-phosphate ketol-isomerase (EC 5.3.1.9), encoded by WP_026647255.1.
- beta-D-Glucose 6-phosphate <=> D-fructose-6-phosphate in the cytosol. beta-D-Glucose 6-phosphate ketol-isomerase (EC 5.3.1.9), encoded by WP_026647255.1.
- D-Fructose + ITP => H+ + IDP + D-fructose-6-phosphate in the cytosol. ITP:D-fructose 6-phosphotransferase (EC 2.7.1.1, 2.7.1.2), encoded by WP_011743321.1.
- ITP + D-Mannose => H+ + IDP + D-mannose-6-phosphate in the cytosol. ITP:D-mannose 6-phosphotransferase (EC 2.7.1.1, 2.7.1.2), encoded by WP_011743321.1.
- ITP + Sedoheptulose7-phosphate => H+ + IDP + Sedoheptulose 1,7-bisphosphate in the cytosol. ITP:Sedoheptulose 7-phosphate 1-phosphotransferase (EC 2.7.1.11), no gene assigned.
- ITP + GLUM => H+ + IDP + D-Glucosamine phosphate in the cytosol. ITP:D-glucosamine 6-phosphotransferase (EC 2.7.1.1, 2.7.1.2), encoded by WP_011743321.1.
- ITP + D-Hexose => IDP + D-Hexose 6-phosphate in the cytosol. ITP:D-hexose 6-phosphotransferase (EC 2.7.1.1, 2.7.1.2), encoded by WP_011743321.1.
- ITP + Sorbitol => H+ + IDP + Sorbitol 6-phosphate in the cytosol. ITP:D-hexose 6-phosphotransferase (EC 2.7.1.1, 2.7.1.2), encoded by WP_011743321.1.
- ITP + D-Tagatose 6-phosphate => H+ + IDP + D-Tagatose 1,6-biphosphate in the cytosol. ITP:D-Tagatose 6-phosphate 1-phosphotransferase (EC 2.7.1.11), no gene assigned.
- ITP + ALPHA-D-GLUCOSE => H+ + IDP + 6-O-phosphonato-alpha-D-glucopyranose in the cytosol. ITP:D-glucose 6-phosphotransferase (EC 2.7.1.1, 2.7.1.2), encoded by WP_011743321.1.
- 6-O-phosphonato-alpha-D-glucopyranose <=> 6-O-phosphonato-beta-D-fructofuranose in the cytosol. alpha-D-Glucose 6-phosphate ketol-isomerase (EC 5.3.1.9), encoded by WP_026647255.1.
- UTP + 6-O-phosphonato-beta-D-fructofuranose => H+ + UDP + 1,6-di-O-phosphonato-beta-D-fructofuranose in the cytosol. UTP:D-fructose-6-phosphate 1-phosphotransferase (EC 2.7.1.11), no gene assigned.
- ITP + 6-O-phosphonato-beta-D-fructofuranose => H+ + IDP + 1,6-di-O-phosphonato-beta-D-fructofuranose in the cytosol. ITP:D-fructose-6-phosphate 1-phosphotransferase (EC 2.7.1.11), no gene assigned.
- ATP + 6-O-phosphonato-beta-D-fructofuranose => H+ + ADP + 1,6-di-O-phosphonato-beta-D-fructofuranose in the cytosol. ATP:D-fructose-6-phosphate 1-phosphotransferase (EC 2.7.1.11), no gene assigned.
- beta-D-Glucose + ITP => H+ + IDP + beta-D-Glucose 6-phosphate in the cytosol. ITP:D-glucose 6-phosphotransferase (EC 2.7.1.1, 2.7.1.2), encoded by WP_011743321.1.
- D-Fructose + ITP => H+ + IDP + 6-O-phosphonato-beta-D-fructofuranose in the cytosol. ITP:D-fructose 6-phosphotransferase (EC 2.7.1.1, 2.7.1.2), encoded by WP_011743321.1.
- ITP + ALPHA-D-MANNOSE => H+ + IDP + D-mannose-6-phosphate in the cytosol. ITP:D-mannose 6-phosphotransferase (EC 2.7.1.1, 2.7.1.2), encoded by WP_011743321.1.
- ITP + beta-D-Mannose => H+ + IDP + D-mannose-6-phosphate in the cytosol. ITP:D-mannose 6-phosphotransferase (EC 2.7.1.1, 2.7.1.2), encoded by WP_011743321.1.
- ITP + beta-D-Glucosamine => H+ + IDP + D-Glucosamine phosphate in the cytosol. ITP:D-glucosamine 6-phosphotransferase (EC 2.7.1.1, 2.7.1.2), encoded by WP_011743321.1.
- 2-Phospho-D-glycerate <=> H2O + Phosphoenolpyruvate in the cytosol. 2-phospho-D-glycerate hydro-lyase (phosphoenolpyruvate-forming) (EC 4.2.1.11), encoded by WP_003808948.1.
- H+ + ADP + Phosphoenolpyruvate => Pyruvate + ATP in the cytosol. ATP:pyruvate 2-O-phosphotransferase (EC 2.7.1.40), encoded by WP_021913704.1.
- H+ + Phosphoenolpyruvate + GDP => Pyruvate + GTP in the cytosol. GTP:pyruvate 2-O-phosphotransferase (EC 2.7.1.40), encoded by WP_021913704.1.
- H+ + UDP + Phosphoenolpyruvate => Pyruvate + UTP in the cytosol. UTP:pyruvate 2-O-phosphotransferase (EC 2.7.1.40), encoded by WP_021913704.1.
- UTP + Sedoheptulose7-phosphate => H+ + UDP + Sedoheptulose 1,7-bisphosphate in the cytosol. UTP:Sedoheptulose 7-phosphate 1-phosphotransferase (EC 2.7.1.11), no gene assigned.
- UTP + D-Tagatose 6-phosphate => H+ + UDP + D-Tagatose 1,6-biphosphate in the cytosol. UTP:D-Tagatose 6-phosphate 1-phosphotransferase (EC 2.7.1.11), no gene assigned.
- H+ + Phosphoenolpyruvate + dADP => Pyruvate + dATP in the cytosol. dATP:pyruvate 2-O-phosphotransferase (EC 2.7.1.40), encoded by WP_021913704.1.
- D-Glucose + dATP => H+ + D-glucose-6-phosphate + dADP in the cytosol. dATP:D-glucose 6-phosphotransferase (EC 2.7.1.1, 2.7.1.2), encoded by WP_011743321.1.
- D-Fructose + dATP => H+ + D-fructose-6-phosphate + dADP in the cytosol. dATP:D-fructose 6-phosphotransferase (EC 2.7.1.1, 2.7.1.2), encoded by WP_011743321.1.
- dATP + D-Mannose => H+ + dADP + D-mannose-6-phosphate in the cytosol. dATP:D-mannose 6-phosphotransferase (EC 2.7.1.1, 2.7.1.2), encoded by WP_011743321.1.
- dATP + GLUM => H+ + D-Glucosamine phosphate + dADP in the cytosol. dATP:D-glucosamine 6-phosphotransferase (EC 2.7.1.1, 2.7.1.2), encoded by WP_011743321.1.
- dATP + D-Hexose => dADP + D-Hexose 6-phosphate in the cytosol. dATP:D-hexose 6-phosphotransferase (EC 2.7.1.1, 2.7.1.2), encoded by WP_011743321.1.
- Sorbitol + dATP => H+ + dADP + Sorbitol 6-phosphate in the cytosol. dATP:D-hexose 6-phosphotransferase (EC 2.7.1.1, 2.7.1.2), encoded by WP_011743321.1.
- dATP + ALPHA-D-GLUCOSE => H+ + dADP + 6-O-phosphonato-alpha-D-glucopyranose in the cytosol. dATP:D-glucose 6-phosphotransferase (EC 2.7.1.1, 2.7.1.2), encoded by WP_011743321.1.
- beta-D-Glucose + dATP => H+ + dADP + beta-D-Glucose 6-phosphate in the cytosol. dATP:D-glucose 6-phosphotransferase (EC 2.7.1.1, 2.7.1.2), encoded by WP_011743321.1.
- D-Fructose + dATP => H+ + dADP + 6-O-phosphonato-beta-D-fructofuranose in the cytosol. dATP:D-fructose 6-phosphotransferase (EC 2.7.1.1, 2.7.1.2), encoded by WP_011743321.1.
- dATP + ALPHA-D-MANNOSE => H+ + dADP + D-mannose-6-phosphate in the cytosol. dATP:D-mannose 6-phosphotransferase (EC 2.7.1.1, 2.7.1.2), encoded by WP_011743321.1.
- dATP + beta-D-Mannose => H+ + dADP + D-mannose-6-phosphate in the cytosol. dATP:D-mannose 6-phosphotransferase (EC 2.7.1.1, 2.7.1.2), encoded by WP_011743321.1.
- dATP + beta-D-Glucosamine => H+ + D-Glucosamine phosphate + dADP in the cytosol. dATP:D-glucosamine 6-phosphotransferase (EC 2.7.1.1, 2.7.1.2), encoded by WP_011743321.1.
- H+ + Phosphoenolpyruvate + dGDP => Pyruvate + dGTP in the cytosol. dGTP:pyruvate 2-O-phosphotransferase (EC 2.7.1.40), encoded by WP_021913704.1.
- H+ + Phosphoenolpyruvate + NDP => Pyruvate + NTP in the cytosol. NTP:pyruvate O2-phosphotransferase (EC 2.7.1.40), encoded by WP_021913704.1.
- ATP + D-Fructose => H+ + ADP + D-fructose-6-phosphate in the cytosol. ATP:D-fructose 6-phosphotransferase (EC 2.7.1.1, 2.7.1.2), encoded by WP_011743321.1.
- ATP + D-Mannose => H+ + ADP + D-mannose-6-phosphate in the cytosol. ATP:D-mannose 6-phosphotransferase (EC 2.7.1.1, 2.7.1.2), encoded by WP_011743321.1.
- beta-D-Glucose + ATP => H+ + ADP + beta-D-Glucose 6-phosphate in the cytosol. ATP:beta-D-glucose 6-phosphotransferase (EC 2.7.1.1, 2.7.1.2), encoded by WP_011743321.1.
- ATP + Sedoheptulose7-phosphate => H+ + ADP + Sedoheptulose 1,7-bisphosphate in the cytosol. ATP:Sedoheptulose 7-phosphate 1-phosphotransferase (EC 2.7.1.11), no gene assigned.
- ATP + GLUM => H+ + ADP + D-Glucosamine phosphate in the cytosol. ATP:D-glucosamine 6-phosphotransferase (EC 2.7.1.1, 2.7.1.2), encoded by WP_011743321.1.
- ATP + D-Hexose => ADP + D-Hexose 6-phosphate in the cytosol. ATP:D-hexose 6-phosphotransferase (EC 2.7.1.1, 2.7.1.2), encoded by WP_011743321.1.
- ATP + Sorbitol => H+ + ADP + Sorbitol 6-phosphate in the cytosol. ATP:D-hexose 6-phosphotransferase (EC 2.7.1.1, 2.7.1.2), encoded by WP_011743321.1.
- ATP + D-Tagatose 6-phosphate => H+ + ADP + D-Tagatose 1,6-biphosphate in the cytosol. ATP:D-tagatose-6-phosphate 1-phosphotransferase (EC 2.7.1.11), no gene assigned.
- 3-Phospho-D-erythronate <=> H2O + Phosphoenol-4-deoxy-3-tetrulosonate in the cytosol. 3-Phospho-D-erythronate hydro-lyase (EC 4.2.1.11), encoded by WP_003808948.1.
- ATP + D-Fructose => H+ + ADP + 6-O-phosphonato-beta-D-fructofuranose in the cytosol. ATP:D-fructose 6-phosphotransferase (EC 2.7.1.1, 2.7.1.2), encoded by WP_011743321.1.
- ATP + ALPHA-D-MANNOSE => H+ + ADP + D-mannose-6-phosphate in the cytosol. ATP:D-mannose 6-phosphotransferase (EC 2.7.1.1, 2.7.1.2), encoded by WP_011743321.1.
- ATP + beta-D-Mannose => H+ + ADP + D-mannose-6-phosphate in the cytosol. ATP:D-mannose 6-phosphotransferase (EC 2.7.1.1, 2.7.1.2), encoded by WP_011743321.1.
- ATP + ALPHA-D-GLUCOSE => H+ + ADP + 6-O-phosphonato-alpha-D-glucopyranose in the cytosol. ATP:alpha-D-glucose 6-phosphotransferase (EC 2.7.1.1, 2.7.1.2), encoded by WP_011743321.1.
- ATP + beta-D-Glucosamine => H+ + ADP + D-Glucosamine phosphate in the cytosol. ATP:D-glucosamine 6-phosphotransferase (EC 2.7.1.1, 2.7.1.2), encoded by WP_011743321.1.
- ATP + FRUCTOSE => H+ + ADP + 6-O-phosphonato-beta-D-fructofuranose in the cytosol. ATP:D-fructose 6-phosphotransferase (EC 2.7.1.1, 2.7.1.2), encoded by WP_011743321.1.

Genes: WP_021913704.1, WP_011743321.1, WP_003808948.1, WP_026647255.1, WP_003809204.1, WP_003810708.1, WP_038443792.1, WP_021913443.1, WP_003808215.1

Subsystem: glycolysis III (from glucose)